Pathway: Sulfur relay system - Phaeobacter sp. LSS9
KEGG pathway phq04122
Organism: Phaeobacter sp. LSS9 (Prokaryotes > Bacteria > Alphaproteobacteria > Phaeobacter)
Derived from the reference map by orthology, which does not show that the pathway is active here.
Class: Genetic Information Processing > Folding, sorting and degradation

[Interactions and regulation (reference wiring, genes placed by orthology)]
  D1820_03665 [iscS] activates D1820_09405 [TST].
  D1820_03665 [iscS] activates D1820_02865 [tusA].
  moaD/D1820_04090 [moaD] activates D1820_14305 [MOCS2B].

[Genes]
  D1820_03665: cysteine desulfurase [K04487; EC 2.8.1.7]
  D1820_09405: 3-mercaptopyruvate sulfurtransferase [K01011; EC 2.8.1.1, 2.8.1.2]
  D1820_02865: sulfurtransferase TusA family protein [K04085; EC 2.8.1.-]
  mnmA (D1820_03160): tRNA 2-thiouridine(34) synthase MnmA [K00566; EC 2.8.1.13]
  D1820_14305: molybdenum cofactor biosynthesis protein MoaE [K03635; EC 2.8.1.12]
  moaA (D1820_00860): GTP 3',8-cyclase MoaA [K03639; EC 4.1.99.22]
  moaD (D1820_14300): molybdopterin converting factor subunit 1 [K03636]
  D1820_04090: hypothetical protein [K03636]
  moaC (D1820_04430): cyclic pyranopterin monophosphate synthase MoaC [K03637; EC 4.6.1.17]
  moaB (D1820_14385): molybdenum cofactor biosynthesis protein B [K03638; EC 2.7.7.75]
  thiS (D1820_00315): sulfur carrier protein ThiS [K03154]
